AGORA2 Streptococcus agalactiae GB00097: Nucleotide interconversion
Organism: Streptococcus agalactiae GB00097
70 reactions and 49 genes.

- 2,3-cyclic UMP(1-) + H2O => 3-UMP(2-) + H+ in the cytosol. 2,3-Cyclic UMP 3-nucleotidohydrolase (EC 3.1.4.16), encoded by SAG0310_RS114380 or WP_000033913.1.
- 2,3-Cyclic CMP + H2O => 3-cmp + H+ in the cytosol. 2,3-Cyclic CMP 3-nucleotidohydrolase (EC 3.1.4.16), encoded by WP_000033913.1 or SAG0310_RS114380.
- 2,3-Cyclic AMP + H2O => 3-AMP(2-) + H+ in the cytosol. 2,3-Cyclic AMP 3-nucleotidohydrolase (EC 3.1.4.16), encoded by SAG0310_RS114380 or WP_000033913.1.
- 2,3-Cyclic GMP + H2O => 3-GMP + H+ in the cytosol. 2,3-Cyclic GMP 3-nucleotidohydrolase (EC 3.1.4.16), encoded by SAG0310_RS114380 or WP_000033913.1.
- AMP + ATP <=> 2 ADP in the cytosol. Adenylate Kinase (EC 2.7.4.3), encoded by 1154901.3.1546_17.peg.
- AMP + GTP <=> ADP + GDP in the cytosol. Adentylate Kinase (GTP) (EC 2.7.4.10, 2.7.4.4), encoded by 1154901.3.1546_17.peg.
- ATP => 3,5-cyclic AMP(1-) + Diphosphate in the cytosol. Adenylate Cyclase (EC 4.6.1.1), encoded by (WP_000149079.1 or SAG0310_RS118295) or (SAG0310_RS118295 or WP_000149079.1).
- ADPribose + H2O => AMP + 2 H+ + alpha-D-Ribose 5-phosphate in the cytosol. ADPribose Diphosphatase (EC 3.6.1.13), encoded by QOR44_RS07540 [WP_000344991.1] or SAG0310_RS112545.
- H2O + adenosine 3,5-bismonophosphate(4-) => AMP + phosphate in the cytosol. 3, 5-Bisphosphate Nucleotidase (EC 3.1.3.7, 3.1.3.97), no gene assigned.
- ATP + Cytidine => ADP + CMP + H+ in the cytosol. ATPcytidine 5-Phosphotransferase (EC 2.7.1.213, 2.7.1.48), encoded by SAG0310_RS116290 or WP_001227819.1.
- Cytidine + GTP => CMP + GDP + H+ in the cytosol. cytidine kinase (GTP) (EC 2.7.1.213, 2.7.1.48), encoded by SAG0310_RS116290 or WP_001227819.1.
- ATP + CMP <=> ADP + CDP in the cytosol. Cytidylate Kinase (CMP) (EC 2.7.4.14, 2.7.4.25), encoded by cmk [WP_001084720.1] or SAG0310_RS111100.
- AMP + CTP <=> ADP + CDP in the cytosol. adenylate kinase (CTP), encoded by 1154901.3.1546_17.peg.
- ATP + CDP <=> ADP + CTP in the cytosol. Nucleoside-Diphosphate Kinase (ATP:CDP) (EC 2.7.4.6), encoded by SAG0310_RS117450 or WP_000438312.1.
- CTP + Reduced thioredoxin => dCTP + H2O + Oxidized thioredoxin in the cytosol. ribonucleoside-triphosphate reductase (CTP) (EC 1.17.4.2), encoded by SAG0310_RS115180.
- AMP + dCTP <=> ADP + dCDP in the cytosol. adenylate kinase (dCTP), encoded by 1154901.3.1546_17.peg.
- ATP + dCMP <=> ADP + dCDP in the cytosol. Cytidylate Kinase (dCMP) (EC 2.7.4.13, 2.7.4.14, 2.7.4.25), encoded by cmk [WP_001084720.1] or SAG0310_RS111100.
- ATP + dCDP <=> ADP + dCTP in the cytosol. Nucleoside-Diphosphate Kinase (ATP:dCDP) (EC 2.7.4.6), encoded by SAG0310_RS117450 or WP_000438312.1.
- CDP + Reduced thioredoxin => dCDP + H2O + Oxidized thioredoxin in the cytosol. Ribonucleoside-Diphosphate Reductase (CDP) (EC 1.17.4.1), encoded by (SAG0310_RS116255 or SAG0310_RS117125) and (SAG0310_RS114375 or SAG0310_RS117130) and (SAG0310_RS116250 or SAG0310_RS117135).
- ATP + Deoxyuridine => ADP + dUMP + H+ in the cytosol. Deoxyuridine Kinase (ATP:Deoxyuridine) (EC 2.7.1.145, 2.7.1.21), encoded by SAG0310_RS118215 or QOR44_RS05390 [WP_000068109.1].
- dUMP + 5,10-Methylenetetrahydrofolate => 7,8-Dihydrofolate + dTMP in the cytosol. Thymidylate Synthase (EC 2.1.1.45), encoded by 1154901.3.1740_20.peg.
- ATP + dTMP => ADP + dTDP in the cytosol. DTMP Kinase (EC 2.7.4.12, 2.7.4.13, 2.7.4.9), encoded by WP_000715592.1 or SAG0310_RS112690.
- AMP + dTTP <=> ADP + dTDP in the cytosol. adenylate kinase (dTTP), encoded by 1154901.3.1546_17.peg.
- ATP + dTDP <=> ADP + dTTP in the cytosol. Nucleoside-Diphosphate Kinase (ATP:dTDP) (EC 2.7.4.6), encoded by SAG0310_RS117450 or WP_000438312.1.
- ATP + dUMP <=> ADP + dUDP in the cytosol. ATP:dUMP Phosphotransferase (EC 3.2.1.18), encoded by gmk [WP_000003861.1] or SAG0310_RS110710.
- AMP + dUTP <=> ADP + dUDP in the cytosol. adenylate kinase (dUTP), encoded by 1154901.3.1546_17.peg.
- ATP + dUDP <=> ADP + dUTP in the cytosol. Nucleoside-Diphosphate Kinase (ATP:dUDP) (EC 2.7.4.6), encoded by SAG0310_RS117450 or WP_000438312.1.
- Deoxyuridine + phosphate <=> 2-Deoxy-D-ribose 1-phosphate + uracil in the cytosol. Deoxyuridine Phosphorylase (EC 2.4.2.1, 2.4.2.2, 2.4.2.3, 2.4.2.4), encoded by (SAG0310_RS118705 or SAG0310_RS118695) or (WP_000022110.1 or WP_000173383.1).
- ATP + GDP <=> ADP + GTP in the cytosol. Nucleoside-Diphosphate Kinase (ATP:GDP) (EC 2.7.4.6), encoded by SAG0310_RS117450 or WP_000438312.1.
- ATP + dIDP <=> ADP + dITP(4-) in the cytosol. Nucleoside-Diphosphate Kinase (ATP:DIDP) (EC 2.7.4.6), encoded by WP_000438312.1.
- ATP + UDP <=> ADP + UTP in the cytosol. Nucleoside-Diphosphate Kinase (ATP:UDP) (EC 2.7.4.6), encoded by 1154901.3.554_16.peg.
- ATP + Ammonium + UTP => ADP + CTP + 2 H+ + phosphate in the cytosol. CTP Synthase (NH3) (EC 6.3.4.2), encoded by SAG0310_RS111210 or (SAG0310_RS120015 or WP_000514052.1).
- Cytidine + UTP => CMP + H+ + UDP in the cytosol. UTPcytidine 5-phosphotransferase (EC 2.7.1.48), encoded by SAG0310_RS116290 or WP_001227819.1.
- Reduced thioredoxin + UTP => dUTP + H2O + Oxidized thioredoxin in the cytosol. ribonucleoside-triphosphate reductase (UTP) (EC 1.17.4.2), encoded by SAG0310_RS115180.
- AMP + UTP <=> ADP + UDP in the cytosol. Uridine triphosphate:AMP phosphotransferase (EC 2.7.4.10), encoded by 1154901.3.1546_17.peg.
- ATP + Nucleoside phosphate <=> ADP + Nucleoside diphosphate in the cytosol. ATP:nucleoside-phosphate phosphotransferase, encoded by gmk [WP_000003861.1] or SAG0310_RS110710.
- AMP + H2O => Adenosine + phosphate in the cytosol. 5-Nucleotidase (AMP) (EC 3.1.3.5), encoded by SAG0310_RS111870.
- Adenosine + ATP => ADP + AMP + H+ in the cytosol. Adenosine Kinase (EC 2.7.1.20, 2.7.1.74), encoded by SAG0310_RS119815 or coaE [WP_000930246.1].
- Adenosine + phosphate <=> Adenine + alpha-D-Ribose 1-phosphate in the cytosol. Purine-Nucleoside Phosphorylase (Adenosine) (EC 2.4.2.1), encoded by (SAG0310_RS118695 or SAG0310_RS118705) or (WP_000022110.1 or WP_000173383.1).
- phosphate + xanthosine <=> alpha-D-Ribose 1-phosphate + Xanthine in the cytosol. Purine-Nucleoside Phosphorylase (Xanthosine) (EC 2.4.2.-, 2.4.2.1), encoded by (SAG0310_RS118705 or SAG0310_RS118695) or (WP_000173383.1 or WP_000022110.1).
- ADP + Reduced thioredoxin => dADP + H2O + Oxidized thioredoxin in the cytosol. Ribonucleoside-Diphosphate Reductase (ADP) (EC 1.17.4.1), encoded by (SAG0310_RS117135 or SAG0310_RS116250) and (SAG0310_RS117130 or SAG0310_RS114375) and (SAG0310_RS116255 or SAG0310_RS117125).
- AMP + dATP <=> ADP + dADP in the cytosol. adenylate kinase (dATP), encoded by 1154901.3.1546_17.peg.
- dATP + GMP <=> dADP + GDP in the cytosol. guanylate kinase (GMPdATP) (EC 2.7.4.8), encoded by SAG0310_RS110710 or gmk [WP_000003861.1].
- ATP + dADP <=> ADP + dATP in the cytosol. Nucleoside-Diphosphate Kinase (ATP:dADP) (EC 2.7.4.6), encoded by SAG0310_RS117450 or WP_000438312.1.
- ATP + dAMP(2-) <=> ADP + dADP in the cytosol. ATP:AMP Phosphotransferase Ec:2.7.4.11, encoded by SAG0310_RS112725 or WP_001050424.1.
- GDP + Reduced thioredoxin => dGDP + H2O + Oxidized thioredoxin in the cytosol. Ribonucleoside-Diphosphate Reductase (GDP) (EC 1.17.4.1), encoded by (SAG0310_RS117135 or SAG0310_RS116250) and (SAG0310_RS116255 or SAG0310_RS117125) and (SAG0310_RS114375 or SAG0310_RS117130).
- AMP + dGTP <=> ADP + dGDP in the cytosol. adenylate kinase (dGTP), encoded by 1154901.3.1546_17.peg.
- ATP + dGMP <=> ADP + dGDP in the cytosol. Deoxyguanylate Kinase (dGMP:ATP) (EC 2.7.4.12, 2.7.4.13, 2.7.4.8), encoded by (SAG0310_RS110710 or gmk [WP_000003861.1]) or (SAG0310_RS110710 or gmk [WP_000003861.1]).
- ATP + dGDP <=> ADP + dGTP in the cytosol. Nucleoside-Diphosphate Kinase (ATP:dGDP) (EC 2.7.4.6), encoded by SAG0310_RS117450 or WP_000438312.1.
- dGTP + H2O => Deoxyguanosine + triphosphate(5-) in the cytosol. Nucleoside triphosphate tripolyhydrolase (EC 3.1.5.1), encoded by SAG0310_RS114475.
- ATP + Deoxyguanosine => ADP + dGMP + H+ in the cytosol. ATP:Deoxyguanosine 5-Phosphotransferase (EC 2.7.1.113), encoded by (SAG0310_RS119265 and (SAG0310_RS119265 or WP_000909520.1)) or SAG0310_RS119265.
- dGMP + H2O => Deoxyguanosine + phosphate in the cytosol. 5-Nucleotidase (dGMP) (EC 3.1.3.5, 3.1.3.89), encoded by SAG0310_RS111870.
- AMP + triphosphate(5-) <=> ADP + Diphosphate in the cytosol. adenylate kinase (Inorganic triphosphate) (EC 2.7.4.3), encoded by SAG0310_RS112725 or WP_001050424.1.
- Reduced thioredoxin + UDP => dUDP + H2O + Oxidized thioredoxin in the cytosol. Ribonucleoside-Diphosphate Reductase (UDP) (EC 1.17.4.1), encoded by (SAG0310_RS116250 or SAG0310_RS117135) and (SAG0310_RS117130 or SAG0310_RS114375) and (SAG0310_RS117125 or SAG0310_RS116255).
- ATP + Reduced thioredoxin => dATP + H2O + Oxidized thioredoxin in the cytosol. ribonucleoside-triphosphate reductase (ATP) (EC 1.17.4.2), encoded by SAG0310_RS115180.
- GTP + Reduced thioredoxin => dGTP + H2O + Oxidized thioredoxin in the cytosol. ribonucleoside-triphosphate reductase (GTP) (EC 1.17.4.2), encoded by SAG0310_RS115180.
- ATP + Thymidine => ADP + dTMP + H+ in the cytosol. Thymidine Kinase (ATP:Thymidine) (EC 2.7.1.145, 2.7.1.21), encoded by QOR44_RS05390 [WP_000068109.1] or SAG0310_RS118215.
- ATP + UMP <=> ADP + UDP in the cytosol. UMP Kinase (EC 2.7.4.14, 2.7.4.22, 2.7.4.4), encoded by (SAG0310_RS112725 or WP_001050424.1) or (SAG0310_RS110710 or gmk [WP_000003861.1]).
- L-aspartate + GTP + IMP => N6-(1,2-Dicarboxyethyl)-AMP + GDP + 2 H+ + phosphate in the cytosol. Adenylosuccinate Synthase (EC 6.3.4.4), encoded by 1154901.3.189.peg.
- Cytidine + ITP(3-) => CMP + H+ + IDP(3-) in the cytosol. ITPcytidine 5-phosphotransferase (EC 2.7.4.14), encoded by cmk [WP_001084720.1] or SAG0310_RS111100.
- ATP + IDP(3-) <=> ADP + ITP(3-) in the cytosol. Nucleoside-Diphosphate Kinase (ATP:IDP) (EC 2.7.4.6), encoded by SAG0310_RS117450 or WP_000438312.1.
- 2-deoxyadenosine + H2O + H+ => Deoxyinosine + Ammonium in the cytosol. Deoxyadenosine Deaminase (EC 3.5.4.4), encoded by WP_000189636.1 or SAG0310_RS117290.
- ATP + 2-deoxyadenosine => ADP + dAMP(2-) + H+ in the cytosol. Deoxyadenosine Kinase (EC 2.7.1.145, 2.7.1.74, 2.7.1.76), encoded by (WP_000909520.1 or SAG0310_RS119265) and SAG0310_RS119265.
- dAMP(2-) + H2O => 2-deoxyadenosine + phosphate in the cytosol. 5-Nucleotidase (dAMP) (EC 3.1.3.5, 3.1.3.89), encoded by SAG0310_RS111870.
- ATP + GMP <=> ADP + GDP in the cytosol. Guanylate Kinase (GMP:ATP) (EC 2.7.4.8), encoded by (SAG0310_RS110710 or gmk [WP_000003861.1]) or (SAG0310_RS110710 or gmk [WP_000003861.1]).
- GMP + 2 H+ + NADPH => IMP + NADP+ + Ammonium in the cytosol. GMP Reductase (EC 1.7.1.7), encoded by 1154901.3.387.peg.
- H2O + IMP + NAD+ => H+ + NADH + Xanthosine 5-phosphate in the cytosol. IMP Dehydrogenase (EC 1.1.1.205), encoded by 1154901.3.494_19.peg.
- ATP + L-glutamine + H2O + Xanthosine 5-phosphate => AMP + L-glutamate + GMP + 2 H+ + Diphosphate in the cytosol. GMP Synthase (EC 6.3.5.2), encoded by 1154901.3.934_17.peg.
- GMP + H2O => Guanosine + phosphate in the cytosol. 5-Nucleotidase (GMP) (EC 3.1.3.5), encoded by SAG0310_RS111870.
- H2O + Xanthosine 5-phosphate => phosphate + xanthosine in the cytosol. 5-Nucleotidase (XMP) (EC 3.1.3.5), encoded by SAG0310_RS111870.

Genes: SAG0310_RS114380, WP_000033913.1, 1154901.3.1546_17.peg, SAG0310_RS112725, WP_001050424.1, WP_000149079.1, SAG0310_RS118295, SAG0310_RS119815, coaE, QOR44_RS07540, SAG0310_RS112545, 1154901.3.189.peg, SAG0310_RS111210, SAG0310_RS120015, WP_000514052.1, SAG0310_RS116290, WP_001227819.1, cmk, SAG0310_RS111100, WP_000189636.1, SAG0310_RS117290, WP_000909520.1, SAG0310_RS119265, SAG0310_RS110710, gmk, WP_000715592.1, SAG0310_RS112690, SAG0310_RS118215, QOR44_RS05390, SAG0310_RS118705, SAG0310_RS118695, WP_000022110.1, WP_000173383.1, 1154901.3.387.peg, 1154901.3.934_17.peg, 1154901.3.494_19.peg, SAG0310_RS117450, WP_000438312.1, 1154901.3.554_16.peg, SAG0310_RS111870, SAG0310_RS114475, SAG0310_RS117135, SAG0310_RS116250, SAG0310_RS117130, SAG0310_RS114375, SAG0310_RS116255, SAG0310_RS117125, SAG0310_RS115180, 1154901.3.1740_20.peg